Lactobacillus_ruminis (ChildrenGutMicrobialGEMs): Citrate cycle (TCA cycle)
Organism: Ligilactobacillus ruminis
5 reactions.

1. Isocitrate:NADP+ oxidoreductase (decarboxylating) (rxn01387), EC 1.1.1.42
   NADP + Isocitrate ⇌ H+ + Oxalosuccinate + NADPH  (cytosol)

2. Oxalosuccinate:NADP+ oxidoreductase (decarboxylating) (rxn00199), EC 1.1.1.42
   H+ + Oxalosuccinate → CO2 + 2-Oxoglutarate  (cytosol)

3. isocitrate hydro-lyase (rxn01388), EC 4.2.1.3
   Isocitrate ⇌ H2O + cis-Aconitate  (cytosol)

4. citrate hydro-lyase (rxn00974), EC 4.2.1.3
   Citrate ⇌ H2O + cis-Aconitate  (cytosol)

5. Citrate oxaloacetate-lyase ((pro-3S)-CH2COO- -> acetyl-CoA) (rxn00256), EC 2.3.3.1
   Acetyl-CoA + H2O + Oxaloacetate → H+ + CoA + Citrate  (cytosol)